One subsystem of 06_mko_excel_model (xinlia/BuildGEM), a genome-scale metabolic model of Methylomonas koyamae: 46 reactions.
The model file names no subsystems; reactions are grouped by the subsystem or pathway that their identifiers have in BiGG, VMH, KEGG or MetaCyc, so a group may be only a fragment of its pathway.

1. Formaldehyde transport betweent p and c
   Formaldehyde [periplasm] <-> Formaldehyde [cytosol]

2. Nitrate transport in via proton symport (periplasm)
   Nitrate [periplasm] + H+ [periplasm] <-> Nitrate [cytosol] + H+ [cytosol]

3. Nitrite transport in via proton symport
   H+ [cytosol] + Nitrite [cytosol] <-> H+ [periplasm] + Nitrite [periplasm]

4. Nitrite transport (e to p)
   Nitrite [extracellular space] <-> Nitrite [periplasm]

5. N2O transport (e to p)
   Nitrous oxide [extracellular space] <-> Nitrous oxide [periplasm]

6. N2O transport (c to p)
   Nitrous oxide [cytosol] <-> Nitrous oxide [periplasm]

7. NO transport (e to p)
   Nitric oxide [extracellular space] <-> Nitric oxide [periplasm]

8. NO transport (c to p)
   Nitric oxide [cytosol] <-> Nitric oxide [periplasm]

9. H+ transport (e to p)
   H+ [extracellular space] <-> H+ [periplasm]

10. H+ transport (c to p)
   H+ [cytosol] <-> H+ [periplasm]

11. N2 transport (e to p)
   Nitrogen [extracellular space] <-> Nitrogen [periplasm]

12. N2 transport (c to p)
   Nitrogen [cytosol] <-> Nitrogen [periplasm]

13. Formate transport (e to p)
   Formate [extracellular space] <-> Formate [periplasm]

14. Formate transport (c to p)
   Formate [cytosol] <-> Formate [periplasm]

15. Phosphate transport (c to p)
   Phosphate [cytosol] <-> Phosphate [periplasm]

16. Phosphate transport (e to p)
   Phosphate [extracellular space] <-> Phosphate [periplasm]

17. O2 transport (c to p)
   O2 [cytosol] <-> O2 [periplasm]

18. O2 transport (e to p)
   O2 [extracellular space] <-> O2 [periplasm]

19. Ammonia transport (e to p)
   Ammonium [extracellular space] <-> Ammonium [periplasm]

20. Ammonia transport (c to p)
   Ammonium [cytosol] <-> Ammonium [periplasm]

21. CO2 transport (c to p)
   CO2 [cytosol] <-> CO2 [periplasm]

22. CO2 transport (e to p)
   CO2 [extracellular space] <-> CO2 [periplasm]

23. H2O transport (c to p)
   H2O [cytosol] <-> H2O [periplasm]

24. H2O transport (e to p)
   H2O [extracellular space] <-> H2O [periplasm]

25. CH4 transport (c to p)
   Methane [cytosol] <-> Methane [periplasm]

26. CH4 transport (e to p)
   Methane [extracellular space] <-> Methane [periplasm]

27. PYR transport (c to p)
   Pyruvate [cytosol] <-> Pyruvate [periplasm]

28. PYR transport (e to p)
   Pyruvate [extracellular space] <-> Pyruvate [periplasm]

29. MEOH transport (c to p)
   Methanol [cytosol] <-> Methanol [periplasm]

30. MEOH transport (e to p)
   Methanol [extracellular space] <-> Methanol [periplasm]

31. AC transport (c to p)
   Acetate [cytosol] <-> Acetate [periplasm]

32. AC transport (p to e)
   Acetate [extracellular space] <-> Acetate [periplasm]

33. SUCC transport (c to p)
   Succinate [cytosol] <-> Succinate [periplasm]

34. SUCC transport (p to e)
   Succinate [extracellular space] <-> Succinate [periplasm]

35. LAC transport (c to p)
   D-Lactate [cytosol] <-> D-Lactate [periplasm]

36. LAC transport (p to e)
   D-Lactate [extracellular space] <-> D-Lactate [periplasm]

37. GLYC transport (p to e)
   Glycerol [extracellular space] <-> Glycerol [periplasm]

38. GLYC transport (c to p)
   Glycerol [cytosol] <-> Glycerol [periplasm]

39. Magnesium transport (p to e)
   Magnesium [periplasm] <-> Magnesium [extracellular space]

40. Magnesium transport (p to c)
   Magnesium [periplasm] <-> Magnesium [cytosol]

41. Calcium transport (p to e)
   Calcium [periplasm] <-> Calcium [extracellular space]

42. Calcium transport (p to c)
   Calcium [periplasm] <-> Calcium [cytosol]

43. H2 transport
   Hydrogen [extracellular space] <-> Hydrogen [cytosol]

44. Cobalt2 transport
   Co2+ [extracellular space] <-> Co2+ [cytosol]

45. Cu transport
   Copper [extracellular space] <-> Copper [cytosol]

46. Fe transport
   Fe2+ [extracellular space] <-> Fe2+ [cytosol]

Subsystem: Transport